Starch and sucrose metabolism in Acinetobacter baumannii (strain ATCC 17978 / NCDC KC 755)
Subsystem of Path2Models BMID000000141478, a genome-scale metabolic model of Acinetobacter baumannii (strain ATCC 17978 / NCDC KC 755). It holds 7 reactions and 10 genes.
The model assigns no subsystems; reactions are grouped by the KEGG pathway of their KEGG reaction, so a group may be only a fragment of its pathway. Arrows are two-way because the pipeline did not curate directions.

1. alpha-D-Glucose 6-phosphate ketol-isomerase (MNXR35757_i), EC 5.3.1.9
   beta-D-fructofuranose 6-phosphate(2-) <=> alpha-D-glucose 6-phosphate(2-)  (intracellular)
   Genes: A1S_0064 or MetaCyc_GI0Q_63_MONOMER

2. alpha-D-Glucose 1-phosphate 1,6-phosphomutase (MNXR34277_i), EC 5.4.2.10, 5.4.2.2, 5.4.2.5, 5.4.2.6, 5.4.2.8
   alpha-D-glucose 6-phosphate(2-) <=> alpha-D-glucose 1-phosphate(2-)  (intracellular)
   Genes: A1S_0887

3. UTP:alpha-D-glucose-1-phosphate uridylyltransferase (MNXR37123_i), EC 2.7.7.9
   H(+) + diphosphate(3-) + UDP-D-glucose(2-) <=> H(+) + UTP (3-) + alpha-D-glucose 1-phosphate(2-)  (intracellular)
   Genes: A1S_0062 or MetaCyc_GI0Q_61_MONOMER

4. UDPglucose:D-glucose-6-phosphate 1-alpha-D-glucosyltransferase (MNXR59394_i), EC 2.4.1.15
   H(+) + UDP + alpha,alpha-trehalose 6-phosphate(2-) <=> alpha-D-glucose 6-phosphate(2-) + UDP-D-glucose(2-)  (intracellular)
   Genes: A1S_0803 or MetaCyc_GI0Q_792_MONOMER

5. UDP-glucose:NAD+ 6-oxidoreductase (MNXR24865_i), EC 1.1.1.22
   H2O + UDP-D-glucose(2-) + 2 NAD(+) <=> 3 H(+) + 2 NADH(2-) + UDP-alpha-D-glucuronate(3-)  (intracellular)
   Genes: A1S_0063 or MetaCyc_GI0Q_62_MONOMER

6. Trehalose-6-phosphate phosphohydrolase (MNXR5121_i), EC 3.1.3.12
   H2O + alpha,alpha-trehalose 6-phosphate(2-) <=> alpha,alpha-trehalose + phosphate  (intracellular)
   Genes: A1S_0804 or MetaCyc_GI0Q_792_MONOMER

7. beta-D-Glucose 1-phosphate 1,6-phosphomutase (MNXR6562_i), EC 5.4.2.6
   beta-D-glucose 1-phosphate(2-) <=> beta-D-glucose 6-phosphate(2-)  (intracellular)

Genes: A1S_0064, MetaCyc_GI0Q_63_MONOMER, A1S_0887, A1S_0062, MetaCyc_GI0Q_61_MONOMER, A1S_0063, MetaCyc_GI0Q_62_MONOMER, A1S_0803, MetaCyc_GI0Q_792_MONOMER, A1S_0804